De Novo Triacylglycerol Biosynthesis TG(i-24:0/a-17:0/i-15:0) (SMP0042906, PW043810)

Organism: Homo sapiens
Category: Metabolic

Reactions
1. NADH + Dihydroxyacetone phosphate + Hydrogen Ion => NAD + Glycerol 3-phosphate; catalyst: Glycerol-3-phosphate dehydrogenase [NAD(+)], cytoplasmic (GPD1)
2. Isotetracosanoyl-CoA + Glycerol 3-phosphate => Coenzyme A + LPA(i-24:0/0:0); catalyst: Glycerol-3-phosphate acyltransferase 1, mitochondrial (GPAM)
3. Anteisoheptadecanoyl-CoA + LPA(i-24:0/0:0) => Coenzyme A + PA(i-24:0/a-17:0); catalyst: 1-acyl-sn-glycerol-3-phosphate acyltransferase alpha (AGPAT1)
4. Water + PA(i-24:0/a-17:0) => DG(i-24:0/a-17:0/0:0) + Phosphate; catalyst: Phosphatidate phosphatase LPIN1 (LPIN1)
5. Isopentadecanoyl-CoA + DG(i-24:0/a-17:0/0:0) => Coenzyme A + TG(i-24:0/a-17:0/i-15:0); catalyst: Diacylglycerol O-acyltransferase 1 (DGAT1)

Linked pathways
Glycolysis via Dihydroxyacetone phosphate

Proteins
Glycerol-3-phosphate acyltransferase 1, mitochondrial (GPAM, Q9HCL2); Glycerol-3-phosphate dehydrogenase [NAD(+)], cytoplasmic (GPD1, P21695); 1-acyl-sn-glycerol-3-phosphate acyltransferase alpha (AGPAT1, Q99943); Diacylglycerol O-acyltransferase 1 (DGAT1, O75907); Phosphatidate phosphatase LPIN1 (LPIN1, Q14693)

Metabolites
Anteisoheptadecanoyl-CoA; Coenzyme A; DG(i-24:0/a-17:0/0:0); Dihydroxyacetone phosphate; Glycerol 3-phosphate; Hydrogen Ion; Isopentadecanoyl-CoA; Isotetracosanoyl-CoA; LPA(i-24:0/0:0); NAD; NADH; PA(i-24:0/a-17:0); Phosphate; TG(i-24:0/a-17:0/i-15:0); Water

Summary
A triglyceride (TG, triacylglycerol, TAG, or triacylglyceride) is an ester derived from glycerol and three fatty acids. Triglycerides are the main constituents of body fat in humans and other animals, as well as vegetable fat. They are also present in the blood to enable the bidirectional transference of adipose fat and blood glucose from the liver, and are a major component of human skin oils. (Wikipedia) De novo biosynthesis of triglycerides is also known as the phosphatidic acid pathway, and it is mainly associated with the liver and adipose tissue. All membrane-localized enzymes are coloured dark green in the image. First, dihydroxyacetone phosphate (or glycerone phosphate) from glycolysis is used by the cytosolic enzyme glycerol-3-phosphate dehydrogenase [NAD(+)] to synthesize sn-glycerol 3-phosphate. Second, the mitochondrial outer membrane enzyme glycerol-3-phosphate acyltransferase esterifies an acyl-group to the sn-1 position of sn-glycerol 3-phosphate to form 1-acyl-sn-glycerol 3-phosphate (lysophosphatidic acid or LPA). The next three steps are localized to the endoplasmic reticulum membrane. The enzyme 1-acyl-sn-glycerol-3-phosphate acyltransferase converts LPA into phosphatidic acid (1,2-diacyl-sn-glycerol 3-phosphate) by esterifying an acyl-group to the sn-2 position of the glycerol backbone. Next, magnesium-dependent phosphatidate phosphatase catalyzes the conversion of phosphatidic acid into diacylglycerol. Last, the enzyme diacylglycerol O-acyltransferase synthesizes triacylglycerol from diacylglycerol and a fatty acyl-CoA.

References
PMID 18238778, PMID 21873652, PMID 16214399, PMID 8944226, PMID 24549054, PMID 7772607, PMID 14702039, PMID 17974005